Nicotinate and nicotinamide metabolism in Cereibacter sphaeroides
Subsystem of Rhodobacter_sphaeroides_metabolic_model_iRsp1140 (Fxe/biomodels), a genome-scale metabolic model of Cereibacter sphaeroides. It holds 16 reactions and 14 genes.

1. NUDIX hydrolase (RXN0490)
   NAD + H2O → AMP + NicotinamideD-ribonucleotide + 2 H  (cytosol)
   Genes: RSP_0708

2. 5-nucleotidase (RXN0480)
   NicotinamideD-ribonucleotide + H2O → N-Ribosylnicotinamide + Orthophosphate  (cytosol)
   Genes: RSP_0955 or RSP_2545

3. purine nucleoside phosphorylase (RXN0483)
   N-Ribosylnicotinamide + Orthophosphate → Nicotinamide + alpha-D-Ribose1-phosphate + H  (cytosol)
   Genes: RSP_2207

4. nucleoside hydrolase (RXN0484)
   N-Ribosylnicotinamide + H2O ⇌ Nicotinamide + D-Ribose + H  (cytosol)
   Genes: RSP_2914

5. pyrazinamidase/nicotinamidase (RXN0485)
   Nicotinamide + H2O → Nicotinate + NH3  (cytosol)
   Genes: RSP_1368

6. nicotinate phosphoribosyltransferase (RXN0486)
   NicotinateD-ribonucleotide + Diphosphate ⇌ Nicotinate + 5-Phospho-alpha-D-ribose1-diphosphate + H  (cytosol)
   Genes: RSP_1367

7. quinolinate phosphoribosyl transferase (RXN1314)
   NicotinateD-ribonucleotide + Diphosphate + CO2 ⇌ Pyridine-2,3-dicarboxylate + 5-Phospho-alpha-D-ribose1-diphosphate + 2 H  (cytosol)
   Genes: RSP_3873

8. nicotinic acid mononucleotide adenylyltransferase (RXN0488)
   ATP + NicotinamideD-ribonucleotide + H ⇌ Diphosphate + NAD  (cytosol)
   Genes: RSP_0586

9. NAD(P) transhydrogenase subunit alpha (RXN0492)
   NADP [cytosol] + NADH [cytosol] + 2 H [periplasm] → NADPH [cytosol] + NAD [cytosol] + 2 H [cytosol]
   Genes: RSP_0240 and RSP_0239

10. inorganic polyphosphate/ATP-NAD kinase (RXN0493)
   ATP + NAD ⇌ ADP + NADP + H  (cytosol)
   Genes: RSP_0825

11. L-aspartate oxidase (RXN1315)
   L-Aspartate + Oxygen → Iminoaspartate + H2O2 + H  (cytosol)
   Genes: RSP_3147

12. 5-nucleotidase (RXN0481)
   NicotinateD-ribonucleotide + H2O → NicotinateD-ribonucleoside + Orthophosphate  (cytosol)
   Genes: RSP_0955 or RSP_2545

13. purine nucleoside phosphorylase (RXN0482)
   NicotinateD-ribonucleoside + Orthophosphate → Nicotinate + alpha-D-Ribose1-phosphate + H  (cytosol)
   Genes: RSP_2207

14. nicotinic acid mononucleotide adenylyltransferase (RXN0487)
   ATP + NicotinateD-ribonucleotide + H ⇌ Diphosphate + Deamino-NAD  (cytosol)
   Genes: RSP_0586

15. NAD synthetase (RXN0489)
   ATP + Deamino-NAD + NH3 → AMP + Diphosphate + NAD + H  (cytosol)
   Genes: RSP_2333

16. RXN0491
   Deamino-NAD + H2O → AMP + NicotinateD-ribonucleotide + 2 H  (cytosol)
   Genes: RSP_0708

Genes: RSP_0955, RSP_2545, RSP_2207, RSP_2914, RSP_1368, RSP_1367, RSP_0586, RSP_2333, RSP_0708, RSP_0240, RSP_0239, RSP_0825, RSP_3873, RSP_3147